Results_151012_glucose_0.25_iMM904_NADcorrected_1127_FTHFLm_YPD (tlawrence3/Tasmanian-Devil): Reactions with no subsystem
Organism: Saccharomyces cerevisiae S288C
14 reactions and 12 genes.

reaction | equation | compartment | EC | gene rule | PMID
R_ACACT1 | 2 Acetyl_CoA -> Acetoacetyl_CoA + Coenzyme_A | cytosol | - | ERG10 | -
R_biomass_published | 1.1348 1 3 beta D Glucan [cytosol] + 0.4588 L_Alanine [cytosol] + 0.046 AMP [cytosol] + 0.1607 L_Arginine [cytosol] + 0.1017 L_Asparagine [cytosol] + 0.2975 L_Aspartate [cytosol] + 59.276 ATP [cytosol] + 1e-06 cAMP [cytosol] + 1e-06 Chitin monomer [cytosol] + 0.0447 CMP [cytosol] + 1e-06 Coenzyme_A [cytosol] + 0.0066 L_Cysteine [cytosol] + 0.0036 dAMP [cytosol] + 0.0024 dCMP [cytosol] + 0.0024 dGMP [cytosol] + 0.0036 dTMP [cytosol] + 0.0007 Ergosterol [cytosol] + 1e-06 FAD [cytosol] + 0.1054 L_Glutamine [cytosol] + 0.3018 L_Glutamate [cytosol] + 0.2904 Glycine [cytosol] + 0.5185 Glycogen [cytosol] + 0.046 GMP [cytosol] + 1e-06 Reduced_glutathione [cytosol] + 59.276 H2O [cytosol] + 0.0663 L_Histidine [cytosol] + 0.1927 L_Isoleucine [cytosol] + 0.2964 L_Leucine [cytosol] + 0.2862 L_Lysine [cytosol] + 0.8079 Mannan [cytosol] + 0.0507 L_Methionine [cytosol] + 1e-06 NAD+ [cytosol] + 6e-06 Phosphatidate yeast specific [cytosol] + 6e-05 Phosphatidylcholine yeast specific [cytosol] + 4.5e-05 phosphatidylethanolamine yeast specific [cytosol] + 0.1339 L_Phenylalanine [cytosol] + 1e-06 Protoheme [mitochondrion] + 0.1647 L_Proline [cytosol] + 1.7e-05 phosphatidylserine yeast specific [cytosol] + 5.3e-05 phosphatidyl 1D myo inositol yeast specific [cytosol] + 1e-06 Ubiquinone_6 [mitochondrion] + 0.00099 Riboflavin [cytosol] + 0.1854 L_Serine [cytosol] + 0.02 Sulfate [cytosol] + 1e-06 5 6 7 8 Tetrahydrofolate [cytosol] + 1e-06 Thiamin_triphosphate [cytosol] + 0.1914 L_Threonine [cytosol] + 0.0234 Trehalose [cytosol] + 6.6e-05 triglyceride yeast specific [cytosol] + 0.0284 L_Tryptophan [cytosol] + 0.102 L_Tyrosine [cytosol] + 0.0599 UMP [cytosol] + 0.2646 L_Valine [cytosol] + 0.0015 zymosterol [cytosol] -> 59.276 ADP [cytosol] + 58.7 H [cytosol] + 59.305 Phosphate [cytosol] | several | - | - | -
R_ACCOACr | Acetyl_CoA + ATP + Bicarbonate <-> ADP + H + Malonyl_CoA + Phosphate | cytosol | - | ACC1 | -
R_ALCD2if | Ethanol + NAD+ -> Acetaldehyde + H + Nicotinamide adenine dinucleotide reduced | cytosol | - | ADH2 | -
R_DHFRi | 7 8 Dihydrofolate + H + Nicotinamide adenine dinucleotide phosphate reduced -> NADP+ + 5 6 7 8 Tetrahydrofolate | cytosol | - | DFR1 | -
R_G5SADr | L Glutamate 5 semialdehyde <-> 1 Pyrroline 5 carboxylate + H2O + H | cytosol | - | - | -
R_GLUDyi | 2_Oxoglutarate + H + Nicotinamide adenine dinucleotide phosphate reduced + Ammonium -> L_Glutamate + H2O + NADP+ | cytosol | - | GDH1 or GDH3 | -
R_HSDyi | L Aspartate 4 semialdehyde + H + Nicotinamide adenine dinucleotide phosphate reduced -> L_Homoserine + NADP+ | cytosol | - | HOM6 | -
R_NNAT | ATP + H + Nicotinate D ribonucleotide -> Deamino_NAD + Diphosphate | cytosol | - | NMA1 or NMA2 | -
R_OCBTi | Carbamoyl_phosphate + Ornithine -> L_Citrulline + H + Phosphate | cytosol | - | ARG3 | -
R_PRMICIi | 1 5 Phosphoribosyl 5 5 phosphoribosylamino methylideneaminoimidazole 4 carboxamide -> 5 5 phospho 1 deoxyribulos 1 ylamino methylideneamino 1 5 phosphoribosyl imidazole 4 carboxamide | cytosol | - | HIS6 | -
R_PSCVTi | Phosphoenolpyruvate + Shikimate 5 phosphate -> 5 O 1 Carboxyvinyl 3 phosphoshikimate + Phosphate | cytosol | - | ARO1 | -
R_SHK3D | 3_Dehydroshikimate + H + Nicotinamide adenine dinucleotide phosphate reduced -> NADP+ + Shikimate | cytosol | - | ARO1 | -
R_TMPKr | ATP + Thiamin_monophosphate <-> ADP + Thiamine_diphosphate | cytosol | - | - | -

Genes: ERG10, ACC1, ADH2, DFR1, GDH1, GDH3, HOM6, NMA1, NMA2, ARG3, HIS6, ARO1